Degradation of aromatic compounds - Alloalcanivorax xenomutans
KEGG pathway axe01220
Organism: Alloalcanivorax xenomutans (Prokaryotes > Bacteria > other Gammaproteobacteria > Alloalcanivorax)
The steps and any description are KEGG's general ones. This genome's genes are matched to them by orthology.
Class: Pathway map

Microorganisms are known to be capable of degrading diverse chemical substances including man-made chemicals in the environment that are mostly aromatic compounds. This diagram illustrates combination patterns of reaction modules for biodegradation of aromatic compounds, consisting of three main types of ring dihydroxylation modules, followed by meta- or ortho-cleavage modules, together with an optional preprocessing module for converting methyl group to carboxyl group on the aromatic ring.

Homoprotocatechuate degradation, homoprotocatechuate => 2-oxohept-3-enedioate (module M00533, complete in this genome)
Step 1: 3,4-Dihydroxyphenylacetate => 2-Hydroxy-5-carboxymethylmuconate semialdehyde. 3,4-Dihydroxyphenylacetate + Oxygen <=> 2-Hydroxy-5-carboxymethylmuconate semialdehyde (R03303, EC 1.13.11.15). Catalysed by 3,4-dihydroxyphenylacetate 2,3-dioxygenase: P40_15430.
Step 2: 2-Hydroxy-5-carboxymethylmuconate semialdehyde => 5-Carboxymethyl-2-hydroxymuconate. 2-Hydroxy-5-carboxymethylmuconate semialdehyde + NAD+ + H2O <=> 5-Carboxymethyl-2-hydroxymuconate + NADH + H+ (R04418, EC 1.2.1.60). Catalysed by 5-carboxymethyl-2-hydroxymuconic-semialdehyde dehydrogenase: P40_15425.
Step 3: 5-Carboxymethyl-2-hydroxymuconate <=> 5-Carboxy-2-oxohept-3-enedioate (R04379, EC 5.3.3.10). Catalysed by 5-carboxymethyl-2-hydroxymuconate isomerase: P40_15435.
Step 4: 5-Carboxy-2-oxohept-3-enedioate => 2-Hydroxyhepta-2,4-dienedioate. 5-Carboxy-2-oxohept-3-enedioate <=> 2-Hydroxyhepta-2,4-dienedioate + CO2 (R04380, EC 4.1.1.68). Catalysed by 5-oxopent-3-ene-1,2,5-tricarboxylate decarboxylase / 2-hydroxyhepta-2,4-diene-1,7-dioate isomerase: P40_15415, P40_15420.
Step 5: 2-Hydroxyhepta-2,4-dienedioate => 2-Oxohept-3-enedioate. 2-Oxohept-3-enedioate <=> 2-Hydroxyhepta-2,4-dienedioate (R04134, EC 5.3.3.-). Catalysed by 5-oxopent-3-ene-1,2,5-tricarboxylate decarboxylase / 2-hydroxyhepta-2,4-diene-1,7-dioate isomerase: P40_15415, P40_15420.

Further reactions
- 2-Hydroxymuconate <=> gamma-Oxalocrotonate (R03966, EC 5.3.2.6). Catalysed by 4-oxalocrotonate tautomerase: P40_07535.
- 2-Hydroxy-2,4-pentadienoate => 4-Hydroxy-2-oxopentanoate. 2-Hydroxy-2,4-pentadienoate + H2O <=> 4-Hydroxy-2-oxopentanoate (R02601, EC 4.2.1.80). Catalysed by 2-keto-4-pentenoate hydratase: P40_10440.
- 2-Hydroxy-5-methyl-cis,cis-muconate <=> 2-Oxo-5-methyl-cis-muconate (R05389, EC 5.3.2.6). Catalysed by 4-oxalocrotonate tautomerase: P40_07535.
- trans-Cinnamate => cis-3-(3-Carboxyethenyl)-3,5-cyclohexadiene-1,2-diol. trans-Cinnamate + Oxygen + NADH + H+ <=> cis-3-(3-Carboxyethenyl)-3,5-cyclohexadiene-1,2-diol + NAD+ (R06783, EC 1.14.12.19). Catalysed by 3-phenylpropionate/trans-cinnamate dioxygenase ferredoxin reductase component: P40_09940.
- Phenol => 4-Hydroxybenzoate. 4-Hydroxybenzoate <=> Phenol + CO2 (R01238, EC 4.1.1.61). Catalysed by flavin prenyltransferase: P40_05010.
- epsilon-Caprolactone => 6-Hydroxyhexanoic acid. epsilon-Caprolactone + H2O <=> 6-Hydroxyhexanoic acid (R03751, EC 3.1.1.17, 3.1.1.83). Catalysed by gluconolactonase: P40_07665, P40_15360; epsilon-lactone hydrolase: P40_04315, P40_04330, P40_09905.
- 6-Hydroxyhexanoic acid => Adipate semialdehyde. 6-Hydroxyhexanoic acid + NADP+ <=> Adipate semialdehyde + NADPH + H+ (R05231, EC 1.1.1.2). Catalysed by alcohol dehydrogenase (NADP+): P40_01805.
- (4R,7R)-4-Isopropenyl-7-methyl-2-oxo-oxepanone => (3R)-6-Hydroxy-3-isopropenyl-heptanoate. (4R,7R)-4-Isopropenyl-7-methyl-2-oxo-oxepanone + H2O <=> (3R)-6-Hydroxy-3-isopropenyl-heptanoate (R06390, EC 3.1.1.83). Catalysed by epsilon-lactone hydrolase: P40_04315, P40_04330, P40_09905.
- Phenylpropanoate => cis-3-(Carboxy-ethyl)-3,5-cyclo-hexadiene-1,2-diol. Phenylpropanoate + Oxygen + NADH + H+ <=> cis-3-(Carboxy-ethyl)-3,5-cyclo-hexadiene-1,2-diol + NAD+ (R06782, EC 1.14.12.19). Catalysed by 3-phenylpropionate/trans-cinnamate dioxygenase ferredoxin reductase component: P40_09940.
- 1-Hydroxymethylnaphthalene => 1-Naphthaldehyde. 1-Hydroxymethylnaphthalene + NAD+ <=> 1-Naphthaldehyde + NADH + H+ (R06917, EC 1.1.1.1). Catalysed by S-(hydroxymethyl)glutathione dehydrogenase / alcohol dehydrogenase: P40_01235; alcohol dehydrogenase, propanol-preferring: P40_07750, P40_12040.
- (2-Naphthyl)methanol => 2-Naphthaldehyde. (2-Naphthyl)methanol + NAD+ <=> 2-Naphthaldehyde + NADH + H+ (R06927, EC 1.1.1.1). Catalysed by S-(hydroxymethyl)glutathione dehydrogenase / alcohol dehydrogenase: P40_01235; alcohol dehydrogenase, propanol-preferring: P40_07750, P40_12040.

Modules complete in this genome
- Homoprotocatechuate degradation, homoprotocatechuate => 2-oxohept-3-enedioate (M00533)
